Pyruvate metabolism in Helicobacter pylori Hp M2
Subsystem of AGORA2 Helicobacter pylori Hp M2, a genome-scale metabolic model of Helicobacter pylori Hp M2, version 2.01. It holds 9 reactions and 18 genes.
Reactions are grouped by the subsystem they have in other AGORA2 strains.

reaction | equation | compartment | EC | gene rule | PMID
Acetyl-CoA:carbon-dioxide ligase (ADP-forming) | Acetyl-CoA + Carboxybiotin-carboxyl-carrier protein => Holocarboxylase (biotin covalent bound to Lys residue of apoC) + Malonyl-CoA | cytoplasm | 6.4.1.2 | AYS02_RS05355 and AYS02_RS03400 | -
acetate kinase | Acetate + ATP <=> Acetyl phosphate + ADP | cytoplasm | 2.7.2.1 | AYS02_RS05125 or WP_000404801.1 | -
phosphotransacetylase | Acetyl-CoA + hydrogenphosphate <=> Acetyl phosphate + Coenzyme A | cytoplasm | 2.3.1.8 | WP_001191509.1 or AYS02_RS05130 | -
Acyl-CoA hydrolase | Acyl coenzyme A + Water <=> R total + Coenzyme A + 2 proton | cytoplasm | - | AYS02_RS05055 | -
(R)-Acetoin racemase | (R)-Acetoin <=> (S)-Acetoin | cytoplasm | - | WP_000861425.1 or AYS02_RS07120 | -
(S)-alpha-hydroxyglutarate dehydrogenase | Nicotinamide adenine dinucleotide + (S)-2-Hydroxyglutarate <=> 2-Oxoglutarate + proton + Nicotinamide adenine dinucleotide - reduced | cytoplasm | - | AYS02_RS00780 or WP_000285087.1 | -
alcohol dehydrogenase (glycerol) | D-Glyceraldehyde + proton + Nicotinamide adenine dinucleotide - reduced <=> Glycerol + Nicotinamide adenine dinucleotide | cytoplasm | 1.1.1.1 | AYS02_RS07180 or AYS02_RS02625 | -
Pyruvate-flavodoxin oxidoreductase (EC 1.2.7.-) | Acetyl-CoA + Carbon dioxide + Reduced ferredoxin <=> Coenzyme A + Oxidized ferredoxin + proton + Pyruvate | cytoplasm | 1.2.7.1 | AYS02_RS02600 or AYS02_RS02585 or AYS02_RS02590 or AYS02_RS02595 | -
2-aceto-2-hydroxybutanoate synthase | 2-Oxobutanoate + proton + Pyruvate => (S)-2-Aceto-2-hydroxybutanoate + Carbon dioxide | cytoplasm | 2.2.1.6 | WP_001232637.1 | -